A KEGG organism pathway
Organism: Haemophilus influenzae KR494 (serotype f) (Prokaryotes > Bacteria > other Gammaproteobacteria > Haemophilus)
The steps and any description are KEGG's general ones. This genome's genes are matched to them by orthology.

## Reactions
  2-Oxo-3-hydroxy-4-phosphobutanoate <=> O-Phospho-4-hydroxy-L-threonine. O-Phospho-4-hydroxy-L-threonine + 2-Oxoglutarate <=> 2-Oxo-3-hydroxy-4-phosphobutanoate + L-Glutamate (R05085, EC 2.6.1.52). Catalysed by phosphoserine aminotransferase: serC (HifGL_001458).
  Pyridoxine phosphate => Pyridoxal phosphate. Pyridoxine phosphate + Oxygen <=> Hydrogen peroxide + Pyridoxal phosphate (R00278, EC 1.4.3.5). Catalysed by pyridoxamine 5'-phosphate oxidase: pdxH (HifGL_000069).
  D-Ribose 5-phosphate + D-Glyceraldehyde 3-phosphate + L-Glutamine => Pyridoxal phosphate. D-Ribose 5-phosphate + D-Glyceraldehyde 3-phosphate + L-Glutamine <=> Pyridoxal phosphate + L-Glutamate + 3 H2O + Orthophosphate (R10089, EC 4.3.3.6). Catalysed by pyridoxal 5'-phosphate synthase pdxS subunit: pdxS (HifGL_000923); pyridoxal 5'-phosphate synthase pdxT subunit: pdxT (HifGL_000922).
  O-Phospho-4-hydroxy-L-threonine => 4-Hydroxy-L-threonine. O-Phospho-4-hydroxy-L-threonine + H2O <=> 4-Hydroxy-L-threonine + Orthophosphate (R05086, EC 4.2.3.1). Catalysed by threonine synthase: thrC (HifGL_000855).
  Pyridoxal => Pyridoxal phosphate. ATP + Pyridoxal <=> ADP + Pyridoxal phosphate (R00174, EC 2.7.1.35). Catalysed by pyridoxine kinase: pdxY (HifGL_001735).
  Pyridoxal phosphate => Pyridoxal. Pyridoxal phosphate + H2O <=> Pyridoxal + Orthophosphate (R00173, EC 3.1.3.74). Catalysed by sugar-phosphatase / pyridoxal phosphatase: HifGL_000238.
  Pyridoxine <=> Pyridoxal. Pyridoxine + Oxygen <=> Pyridoxal + Hydrogen peroxide (R01711, EC 1.4.3.5). Catalysed by pyridoxamine 5'-phosphate oxidase: pdxH.
  Pyridoxine => Pyridoxine phosphate. ATP + Pyridoxine <=> ADP + Pyridoxine phosphate (R01909, EC 2.7.1.35). Catalysed by pyridoxine kinase: pdxY.
  Pyridoxine phosphate => Pyridoxine. Pyridoxine + Orthophosphate <=> Pyridoxine phosphate + H2O (R01911, EC 3.1.3.74). Catalysed by sugar-phosphatase / pyridoxal phosphatase: HifGL_000238.
  Pyridoxamine phosphate => Pyridoxal phosphate. Pyridoxamine phosphate + H2O + Oxygen <=> Pyridoxal phosphate + Ammonia + Hydrogen peroxide (R00277, EC 1.4.3.5). Catalysed by pyridoxamine 5'-phosphate oxidase: pdxH.
  Pyridoxamine <=> Pyridoxal. Pyridoxamine + H2O + Oxygen <=> Pyridoxal + Ammonia + Hydrogen peroxide (R01710, EC 1.4.3.5). Catalysed by pyridoxamine 5'-phosphate oxidase: pdxH.
  Pyridoxamine => Pyridoxamine phosphate. ATP + Pyridoxamine <=> ADP + Pyridoxamine phosphate (R02493, EC 2.7.1.35). Catalysed by pyridoxine kinase: pdxY.

The pathway described above: Vitamin B6 metabolism - Haemophilus influenzae KR494 (serotype f)
KEGG pathway hik00750
Class: Metabolism > Metabolism of cofactors and vitamins

## Modules complete in this genome
  Pyridoxal phosphate biosynthesis, R5P + glyceraldehyde-3P + glutamine => pyridoxal-P (M00916)
